Path2Models BMID000000141472: Primary bile acid biosynthesis
Organism: Listeria monocytogenes serotype 4a (strain HCC23)
2 reactions and 2 genes.
The model assigns no subsystems; reactions are grouped by the KEGG pathway of their KEGG reaction, so a group may be only a fragment of its pathway. Arrows are two-way because the pipeline did not curate directions.

1. Glycocholate amidohydrolase, EC 3.5.1.24
   glycocholate + H2O <-> glycine + cholate  (intracellular)
   Genes: LMHCC_0491 or MetaCyc_GIW4_508_MONOMER

2. Taurocholate amidohydrolase, EC 3.5.1.24
   H2O + Taurocholate <-> taurine + cholate  (intracellular)
   Genes: LMHCC_0491